Cardiolipin Biosynthesis CL(22:5(4Z,7Z,10Z,13Z,16Z)/18:2(9Z,12Z)/18:1(9Z)/16:0) (SMP0705077)

Organism: Rattus norvegicus
Category: Metabolite Pathway / Metabolic

Description:
Cardiolipin (CL) is an important component of the inner mitochondrial membrane where it constitutes about 20% of the total lipid composition. It is essential for the optimal function of numerous enzymes that are involved in mitochondrial energy metabolism (Wikipedia). Cardiolipin biosynthesis occurs mainly in the mitochondria, but there also exists an alternative synthesis route for CDP-diacylglycerol that takes place in the endoplasmic reticulum. This second route may supplement this pathway. All membrane-localized enzymes are coloured dark green in the image. First, dihydroxyacetone phosphate (or glycerone phosphate) from glycolysis is used by the cytosolic enzyme glycerol-3-phosphate dehydrogenase [NAD(+)] to synthesize sn-glycerol 3-phosphate. Second, the mitochondrial outer membrane enzyme glycerol-3-phosphate acyltransferase esterifies an acyl-group to the sn-1 position of sn-glycerol 3-phosphate to form 1-acyl-sn-glycerol 3-phosphate (lysophosphatidic acid or LPA). Third, the enzyme 1-acyl-sn-glycerol-3-phosphate acyltransferase converts LPA into phosphatidic acid (PA or 1,2-diacyl-sn-glycerol 3-phosphate) by esterifying an acyl-group to the sn-2 position of the glycerol backbone. PA is then transferred to the inner mitochondrial membrane to continue cardiolipin synthesis. Fourth, magnesium-dependent phosphatidate cytidylyltransferase catalyzes the conversion of PA into CDP-diacylglycerol. Fifth, CDP-diacylglycerol--glycerol-3-phosphate 3-phosphatidyltransferase synthesizes phosphatidylglycerophosphate (PGP). Sixth, phosphatidylglycerophosphatase and protein-tyrosine phosphatase dephosphorylates PGP to form phosphatidylglycerol (PG). Last, cardiolipin synthase catalyzes the synthesis of cardiolipin by transferring a phosphatidyl group from a second CDP-diacylglycerol to PG. It requires a divalent metal cation cofactor.

References:
PMID 15057822, PMID 22673903, PMID 15489334, PMID 15632090